Path2Models BMID000000141664: Valine, leucine and isoleucine degradation
Organism: Ruminococcus albus (strain ATCC 27210 / DSM 20455 / JCM 14654 / NCDO 2250 / 7)
6 reactions and 2 genes.
The model assigns no subsystems; reactions are grouped by the KEGG pathway of their KEGG reaction, so a group may be only a fragment of its pathway. Arrows are two-way because the pipeline did not curate directions.

1. L-Isoleucine:oxygen oxidoreductase (deaminating) (MNXR5949_i), EC 1.4.3.2
   H2O + L-isoleucine zwitterion + dioxygen ⇌ NH4(+) + hydrogen peroxide + (S)-3-methyl-2-oxovalerate  (intracellular)
   Genes: Rumal_2344

2. L-Isoleucine:2-oxoglutarate aminotransferase (MNXR31743_i), EC 2.6.1.42, 2.6.1.67
   2-oxoglutarate + L-isoleucine zwitterion ⇌ (S)-3-methyl-2-oxovalerate + L-glutamate  (intracellular)
   Genes: Rumal_2344

3. L-Valine:2-oxoglutarate aminotransferase (MNXR32586_i), EC 2.6.1.42, 2.6.1.6
   3-methyl-2-oxobutanoate + L-glutamate ⇌ L-valine zwitterion + 2-oxoglutarate  (intracellular)
   Genes: Rumal_2344 or Rumal_1017

4. L-Leucine:2-oxoglutarate aminotransferase (MNXR31792_i), EC 2.6.1.42, 2.6.1.6, 2.6.1.67
   4-methyl-2-oxopentanoate + L-glutamate ⇌ L-leucine zwitterion + 2-oxoglutarate  (intracellular)
   Genes: Rumal_2344

5. L-leucine:NAD+ oxidoreductase (deaminating) (MNXR5732_i), EC 1.4.1.9
   H(+) + NADH(2-) + NH4(+) + 4-methyl-2-oxopentanoate ⇌ L-leucine zwitterion + H2O + NAD(+)  (intracellular)
   Genes: Rumal_2344

6. L-Valine:NAD+ oxidoreductase(deaminating) (MNXR14818_i), EC 1.4.1.23, 1.4.1.9
   H(+) + NADH(2-) + NH4(+) + 3-methyl-2-oxobutanoate ⇌ L-valine zwitterion + H2O + NAD(+)  (intracellular)
   Genes: Rumal_1017 or Rumal_2344